1,3-dimethylbenzene degradation to 3-methylbenzoate in an organism or community that the file does not name
Subsystem of output (mishakula-group/BioEMMA_article), a genome-scale metabolic model of an organism or community that the file does not name. It holds 9 reactions and 15 genes.

1. 4-hydroxybenzaldehyde:NAD+ oxidoreductase (rxn00957_c0), EC 1.2.1.64
   H2O + NAD + p-Hydroxybenzaldehyde ⇌ 2 H+ + NADH + 4-Hydroxybenzoate  (cytosol)
   Genes: BJKHBEAE_00715 or BJKHBEAE_02900 or BJKHBEAE_02964 or BJKHBEAE_03328 or BJKHBEAE_03969 or BJKHBEAE_04001 or BJKHBEAE_04169
   KEGG R01293; MetaNetX MNXR105209

2. Benzaldehyde:NAD+ oxidoreductase (rxn01032_c0), EC 1.2.1.29
   H2O + NAD + Benzaldehyde ⇌ 2 H+ + NADH + Benzoate  (cytosol)
   Genes: BJKHBEAE_00715 or BJKHBEAE_02900 or BJKHBEAE_03328 or BJKHBEAE_03393 or BJKHBEAE_04001 or BJKHBEAE_04169
   KEGG R01419, R01486; MetaNetX MNXR96365

3. Phenylethylalcohol:NAD+ oxidoreductase (rxn01902_c0), EC 1.1.1.1
   NAD + 2-phenylethanol ⇌ H+ + NADH + alpha-Tolualdehyde  (cytosol)
   Genes: BJKHBEAE_00851 or BJKHBEAE_01254 or BJKHBEAE_01515 or BJKHBEAE_02963 or BJKHBEAE_03171 or BJKHBEAE_03370 or BJKHBEAE_03868
   KEGG R02611; MetaNetX MNXR95722

4. 4-Hydroxyphenylethanol:NAD+ oxidoreductase (rxn02996_c0), EC 1.1.1.1
   NAD + Tyrosol ⇌ H+ + NADH + 4-Hydroxyphenylacetaldehyde  (cytosol)
   Genes: BJKHBEAE_00851 or BJKHBEAE_01254 or BJKHBEAE_01515 or BJKHBEAE_02963 or BJKHBEAE_03171 or BJKHBEAE_03370 or BJKHBEAE_03868
   KEGG R04304; MetaNetX MNXR108795

5. p-Methylbenzaldehyde:NADP+ oxidoreductase (rxn03601_c0), EC 1.2.1.28
   H2O + NADP + p-Tolualdehyde ⇌ 2 H+ + NADPH + Toluate  (cytosol)
   KEGG R05289; MetaNetX MNXR109459

6. rxn03934 (rxn03934_c0), EC 1.2.1.28
   H2O + NADP + o-Tolualdehyde ⇌ 2 H+ + NADPH + o-Toluate  (cytosol)
   KEGG R05663; MetaNetX MNXR109745

7. rxn03935 (rxn03935_c0), EC 1.2.1.28
   H2O + NADP + m-Tolualdehyde ⇌ 2 H+ + NADPH + m-toluate  (cytosol)
   KEGG R05664; MetaNetX MNXR109746

8. Benzaldehyde dehydrogenase (rxn12781_c0), EC 1.2.1.28
   H2O + NAD + m-Tolualdehyde ⇌ 2 H+ + NADH + m-toluate  (cytosol)
   MetaNetX MNXR94915

9. 3-hydroxybenzaldehyde:NAD+ oxidoreductase (rxn07482_c0), EC 1.2.1.64
   H2O + NAD + 3-Hydroxybenzaldehyde ⇌ 2 H+ + NADH + 3-Hydroxybenzoate  (cytosol)
   Genes: BJKHBEAE_00715 or BJKHBEAE_02900 or BJKHBEAE_02964 or BJKHBEAE_03328 or BJKHBEAE_03969 or BJKHBEAE_04001 or BJKHBEAE_04169
   KEGG R07667; MetaNetX MNXR111262

Genes: BJKHBEAE_00715, BJKHBEAE_02900, BJKHBEAE_02964, BJKHBEAE_03328, BJKHBEAE_03969, BJKHBEAE_04001, BJKHBEAE_04169, BJKHBEAE_03393, BJKHBEAE_00851, BJKHBEAE_01254, BJKHBEAE_01515, BJKHBEAE_02963, BJKHBEAE_03171, BJKHBEAE_03370, BJKHBEAE_03868